Beta-alanine metabolism in Homo sapiens
Subsystem of blankName (saracardoso/Metabolic_Models), a genome-scale metabolic model of Homo sapiens. It holds 13 reactions and 19 genes.

1. MAR04078, EC 1.5.3.17
   H2O + O2 + spermine -> 3-amino-propanal + H2O2 + spermidine  (cytosol)
   Genes: SMOX

2. MAR04079, EC 1.2.1.3
   3-amino-propanal + H2O + NADP+ -> beta-alanine + 2 H+ + NADPH  (cytosol)
   Genes: ALDH3A2 or ALDH2 or ALDH1B1 or ALDH9A1 or ALDH7A1 Closed in the default model.

3. MAR04425, EC 6.3.2.11
   ATP + beta-alanine + histidine -> AMP + carnosine + H+ + PPi  (cytosol)
   Genes: CARNS1
   Evidence: PMID 448355, 487087

4. MAR04427, EC 3.4.13.3, 3.4.13.20
   carnosine + H2O -> beta-alanine + histidine  (cytosol)
   Genes: CNDP2 or CNDP1
   Evidence: PMID 2334521, 4026801 Closed in the default model.

5. MAR07993, EC 1.2.1.3
   3-amino-propanal + H2O + NAD+ -> beta-alanine + 2 H+ + NADH  (cytosol)
   Genes: ALDH3A2 or ALDH2 or ALDH1B1 or ALDH9A1 or ALDH7A1

6. MAR07991
   H2O + O2 + spermidine -> 1,3-diaminopropane + 4-aminobutanal + H2O2  (cytosol)

7. MAR07992, EC 1.4.3.6, 1.4.3.21, 1.4.3.22
   1,3-diaminopropane + H2O + O2 -> 3-amino-propanal + H+ + H2O2 + NH3  (cytosol)
   Genes: AOC1 or AOC3 or AOC2 Closed in the default model.

8. 1, 3-Diaminopropane:Oxygen Oxidoreductase (Deaminating), EC 1.4.3.6
   1,3-diaminopropane + H2O + O2 -> 3-amino-propanal + H2O2 + NH4+  (cytosol)
   Genes: AOC1 or AOC3 or AOC2
   Evidence: PMID 15035803, 8920635, 9653080 Closed in the default model.

9. MAR04689
   4-aminobutanal + H2O + NAD+ -> 4-aminobutyrate + 2 H+ + NADH  (cytosol)
   Genes: ALDH9A1

10. MAR04174, EC 4.1.1.11, 4.1.1.15
   aspartate + H+ -> beta-alanine + CO2  (cytosol)
   Genes: GAD1 or GAD2
   Evidence: PMID 10411630, 12887686, 1516767, 2878977, 6387051, 6707648 Closed in the default model.

11. MAR04330, EC 2.6.1.55, 2.6.1.19
   3-oxopropanoate + glutamate -> AKG + beta-alanine  (mitochondria)
   Genes: ABAT
   Evidence: PMID 10447691, 23842, 3113494, 3132542, 4154214, 4719123, 7851425 Closed in the default model.

12. MAR04347, EC 3.5.1.6
   3-ureidopropionate + H+ + H2O -> beta-alanine + CO2 + NH3  (cytosol)
   Genes: UPB1
   Evidence: PMID 10542323, 15638804, 3678231 Closed in the default model.

13. MAR04735, EC 4.2.1.17
   acrylyl-CoA + H2O <-> 3-hydroxypropionyl-CoA  (mitochondria)
   Genes: HADHA and EHHADH and ECHS1
   Evidence: PMID 10671535

Genes: SMOX, ALDH3A2, ALDH2, ALDH1B1, ALDH9A1, ALDH7A1, GAD1, GAD2, ABAT, UPB1, CARNS1, CNDP2, CNDP1, HADHA, EHHADH, ECHS1, AOC1, AOC3, AOC2